One subsystem of AGORA2 Escherichia coli P0304777 7, a genome-scale metabolic model of Escherichia coli P0304777 7, version 2.01: 36 reactions and 22 genes.

1. Ethanolamine ammonia-lyase, EC 4.3.1.7
   Ethanolamine -> Acetaldehyde + Ammonium  (cytosol)
   Genes: ECP03047777_RS11600 or ECP03047777_RS11605
   Rhea 15316; KEGG R00749; MetaNetX MNXR97968

2. glucosamine-1-phosphate N-acetyltransferase, EC 2.3.1.157
   Acetyl-CoA + D-Glucosamine 1-phosphate -> N-Acetyl-D-glucosamine 1-phosphate + Coenzyme A + proton  (cytosol)
   Genes: 1116168.3.4001_5_4.peg
   MetaNetX MNXR2417

3. glutamine synthetase (uaaAgld), EC 6.3.1.2
   ATP + Ammonium + Undecaprenyl-diphospho-N-acetylmuramoyl-(N-acetylglucosamine)-L-alanyl-D-glutamyl-L-lysyl-D-alanyl-D-alanine -> ADP + proton + hydrogenphosphate + Undecaprenyl-diphospho-N-acetylmuramoyl-(N-acetylglucosamine)-L-alanyl-D-glutaminyl-L-lysyl-D-alanyl-D-alanine  (cytosol)
   Genes: ECP03047777_RS04420
   MetaNetX MNXR83019

4. 3-hydroxybutyryl-CoA dehydrogenase, EC 1.1.1.157
   3-hydroxyadipyl-CoA + Nicotinamide adenine dinucleotide -> 2 proton + Nicotinamide adenine dinucleotide - reduced + 3-Oxoadipyl-CoA  (cytosol)

5. Hexadecanoyl(palmitoyl)-glycerol-3-phosphate O-acyltransferase
   Glycerol 3-phosphate + fa6coa,Iso-C16:0 CoA Isohexadecanoyl-CoA <-> 1-hexadecanoyl-sn-glycerol 3-phosphate + Coenzyme A  (cytosol)
   Genes: ECP03047777_RS03505 or (ECP03047777_RS18200 and ECP03047777_RS08270)
   MetaNetX MNXR80496

6. phosphoglucosamine mutase, EC 5.4.2.10
   D-Glucosamine 1-phosphate <-> D-Glucosamine 6-phosphate  (cytosol)
   Genes: 1116168.3.3434_3.peg
   MetaNetX MNXR4183

7. Stearoyl-glycerol-3-phosphate O-acyltransferase
   Glycerol 3-phosphate + Stearoyl-CoA (n-C18:0CoA) -> 1-octadecanoyl-sn-glycerol 3-phosphate + Coenzyme A  (cytosol)
   Genes: ECP03047777_RS03505 or (ECP03047777_RS18200 and ECP03047777_RS08270)
   MetaNetX MNXR92341

8. Tetradecanoyl-CoA(myristoyl)-glycerol-3-phosphate O-acyltransferase
   Glycerol 3-phosphate + Tetradecanoyl-CoA (n-C14:0CoA) <-> 1-tetradecanoyl-sn-glycerol 3-phosphate + Coenzyme A  (cytosol)
   Genes: ECP03047777_RS03505 or (ECP03047777_RS18200 and ECP03047777_RS08270)
   MetaNetX MNXR28660

9. dTDP-4-amino-4,6-dideoxy-D-glucose transaminase, EC 2.6.1.59
   dTDP-4-dehydro-6-deoxy-alpha-D-glucose(2-) + L-glutamate -> 2-Oxoglutarate + dTDP-4-amino-4,6-dideoxy-D-galactose  (cytosol)
   Genes: ECP03047777_RS04790
   MetaNetX MNXR76035

10. dTDP-4-amino-4,6-dideoxy-D-glucose acetyltransferase, EC 2.3.1.210
   Acetyl-CoA + dTDP-4-amino-4,6-dideoxy-D-galactose -> Coenzyme A + dTDP-4-acetamido-4,6-dideoxy-D-galactose + proton  (cytosol)
   Genes: ECP03047777_RS04795
   MetaNetX MNXR94268

11. DTDP-4-Dehydrorhamnose 3, 5-Epimerase, EC 5.1.3.13
   dTDP-4-dehydro-6-deoxy-alpha-D-glucose(2-) -> dTDP-4-dehydro-6-deoxy-L-mannose(2-)  (cytosol)
   MetaNetX MNXR74752

12. myristoyl-lipoteichoic acid synthesis (n=24), linked, N-acetylglucosamine substituted, EC 2.7.8.-
   Myristoyllipoteichoic acid (n=24), linked, unsubstituted + 24 UDP-N-acetyl-alpha-D-glucosamine(2-) <-> 24 proton + Myristoyllipoteichoic acid (n=24), linked, N-acetyl-D-glucosamine + 24 UDP  (cytosol)
   Genes: ECP03047777_RS04825
   MetaNetX MNXR67455

13. palmitoyl-lipoteichoic acid synthesis (n=24), linked, N-acetylglucosamine substituted, EC 2.7.8.-
   Palmitoyllipoteichoic acid (n=24), linked, unsubstituted + 24 UDP-N-acetyl-alpha-D-glucosamine(2-) <-> 24 proton + Palmitoyllipoteichoic acid (n=24), linked, N-acetyl-D-glucosamine + 24 UDP  (cytosol)
   Genes: ECP03047777_RS04825
   MetaNetX MNXR67454

14. stearoyl-lipoteichoic acid synthesis (n=24), linked, N-acetylglucosamine substituted, EC 2.7.8.-
   Stearoyllipoteichoic acid (n=24), linked, unsubstituted + 24 UDP-N-acetyl-alpha-D-glucosamine(2-) <-> 24 proton + Stearoyllipoteichoic acid (n=24), linked, N-acetyl-D-glucosamine + 24 UDP  (cytosol)
   Genes: ECP03047777_RS04825
   MetaNetX MNXR67456

15. anteisopentadecanoyl-lipoteichoic acid synthesis (n=24), linked, N-acetylglucosamine substituted, EC 2.7.8.-
   Anteisopentadecanoyllipoteichoic acid (n=24), linked, unsubstituted + 24 UDP-N-acetyl-alpha-D-glucosamine(2-) <-> Anteisopentadecanoyllipoteichoic acid (n=24), linked, N-acetyl-D-glucosamine + 24 proton + 24 UDP  (cytosol)
   Genes: ECP03047777_RS04825
   MetaNetX MNXR67461

16. anteisoheptadecanoyl-lipoteichoic acid synthesis (n=24), linked, N-acetylglucosamine substituted, EC 2.7.8.-
   Anteisoheptadecanoyllipoteichoic acid (n=24), linked, unsubstituted + 24 UDP-N-acetyl-alpha-D-glucosamine(2-) <-> Anteisoheptadecanoyllipoteichoic acid (n=24), linked, N-acetyl-D-glucosamine + 24 proton + 24 UDP  (cytosol)
   Genes: ECP03047777_RS04825
   MetaNetX MNXR67458

17. isotetradecanoyl-lipoteichoic acid synthesis (n=24), linked, N-acetylglucosamine substituted, EC 2.7.8.-
   Isotetradecanoyllipoteichoic acid (n=24), linked, unsubstituted + 24 UDP-N-acetyl-alpha-D-glucosamine(2-) <-> 24 proton + Isotetradecanoyllipoteichoic acid (n=24), linked, N-acetyl-D-glucosamine + 24 UDP  (cytosol)
   Genes: ECP03047777_RS04825
   MetaNetX MNXR67459

18. isopentadecanoyl-lipoteichoic acid synthesis (n=24), linked, N-acetylglucosamine substituted, EC 2.7.8.-
   Isopentadecanoyllipoteichoic acid (n=24), linked, unsubstituted + 24 UDP-N-acetyl-alpha-D-glucosamine(2-) <-> 24 proton + Isopentadecanoyllipoteichoic acid (n=24), linked, N-acetyl-D-glucosamine + 24 UDP  (cytosol)
   Genes: ECP03047777_RS04825
   MetaNetX MNXR67460

19. isohexadecanoyl-lipoteichoic acid synthesis (n=24), linked, N-acetylglucosamine substituted, EC 2.7.8.-
   Isohexadecanoyllipoteichoic acid (n=24), linked, unsubstituted + 24 UDP-N-acetyl-alpha-D-glucosamine(2-) <-> 24 proton + Isohexadecanoyllipoteichoic acid (n=24), linked, N-acetyl-D-glucosamine + 24 UDP  (cytosol)
   Genes: ECP03047777_RS04825
   MetaNetX MNXR67462

20. isoheptadecanoyl-lipoteichoic acid synthesis (n=24), linked, N-acetylglucosamine substituted, EC 2.7.8.-
   Isoheptadecanoyllipoteichoic acid (n=24), linked, unsubstituted + 24 UDP-N-acetyl-alpha-D-glucosamine(2-) <-> 24 proton + Isoheptadecanoyllipoteichoic acid (n=24), linked, N-acetyl-D-glucosamine + 24 UDP  (cytosol)
   Genes: ECP03047777_RS04825
   MetaNetX MNXR67457

21. UDP-N-acetylenolpyruvoylglucosamine reductase, EC 1.1.1.158
   proton + Nicotinamide adenine dinucleotide phosphate - reduced + UDP-N-acetyl-3-O-(1-carboxyvinyl)-D-glucosamine -> Nicotinamide adenine dinucleotide phosphate + UDP-N-acetylmuramate  (cytosol)
   Genes: ECP03047777_RS03895
   MetaNetX MNXR55988

22. UDP-N-acetylmuramoyl-L-alanine synthetase, EC 6.3.2.8
   L-alanine + ATP + UDP-N-acetylmuramate -> ADP + proton + hydrogenphosphate + UDP-N-acetylmuramoyl-L-alanine  (cytosol)
   Genes: ECP03047777_RS23200
   MetaNetX MNXR55986

23. UDP-N-acetylmuramoyl-L-alanyl-D-glutamate synthetase, EC 6.3.2.9
   ATP + D-Glutamate + UDP-N-acetylmuramoyl-L-alanine -> ADP + proton + hydrogenphosphate + UDP-N-acetylmuramoyl-L-alanyl-D-glutamate  (cytosol)
   Genes: ECP03047777_RS23215
   MetaNetX MNXR5205

24. UDP-N-acetylmuramoyl-L-alanyl-D-glutamyl-meso-2,6-diaminopimelate synthetase, EC 6.3.2.13
   meso-2,6-Diaminoheptanedioate + ATP + UDP-N-acetylmuramoyl-L-alanyl-D-glutamate -> ADP + proton + hydrogenphosphate + UDP-N-acetylmuramoyl-L-alanyl-D-gamma-glutamyl-meso-2,6-diaminopimelate  (cytosol)
   Genes: ECP03047777_RS23230
   MetaNetX MNXR5186

25. UDP-N-acetylmuramoyl-L-alanyl-D-glutamyl-meso-2,6-diaminopimeloyl-D-alanyl-D-alanine synthetase, EC 6.3.2.15
   D-Alanyl-D-alanine + ATP + UDP-N-acetylmuramoyl-L-alanyl-D-gamma-glutamyl-meso-2,6-diaminopimelate -> ADP + proton + hydrogenphosphate + UDP-N-acetylmuramoyl-L-alanyl-D-glutamyl-meso-2,6-diaminopimeloyl-D-alanyl-D-alanine  (cytosol)
   MetaNetX MNXR5251

26. phospho-N-acetylmuramoyl-pentapeptide-transferase (meso-2,6-diaminopimelate), EC 2.7.8.13
   Undecaprenyl phosphate + UDP-N-acetylmuramoyl-L-alanyl-D-glutamyl-meso-2,6-diaminopimeloyl-D-alanyl-D-alanine -> Undecaprenyl-diphospho-N-acetylmuramoyl-L-alanyl-D-glutamyl-meso-2,6-diaminopimeloyl-D-alanyl-D-alanine + UMP  (cytosol)
   Genes: ECP03047777_RS23220
   MetaNetX MNXR4101

27. UDP-N-acetylglucosamine-N-acetylmuramyl-(pentapeptide)pyrophosphoryl-undecaprenol N-acetylglucosamine transferase, EC 2.4.1.227
   UDP-N-acetyl-alpha-D-glucosamine(2-) + Undecaprenyl-diphospho-N-acetylmuramoyl-L-alanyl-D-glutamyl-meso-2,6-diaminopimeloyl-D-alanyl-D-alanine -> proton + Undecaprenyl-diphospho-N-acetylmuramoyl-(N-acetylglucosamine)-L-ala-D-glu-meso-2,6-diaminopimeloyl-D-ala-D-ala + UDP  (cytosol)
   Genes: ECP03047777_RS23205
   MetaNetX MNXR55985

28. glutamine synthetase (uaagmda), EC 6.3.1.2
   ATP + Ammonium + Undecaprenyl-diphospho-N-acetylmuramoyl-(N-acetylglucosamine)-L-ala-D-glu-meso-2,6-diaminopimeloyl-D-ala-D-ala -> ADP + proton + hydrogenphosphate + Undecaprenyl-diphospho-N-acetylmuramoyl-(N-acetylglucosamine)-L-alanyl-D-glutaminyl-meso-2,6-diaminopimeloyl-D-alanyl-D-alanine  (cytosol)
   Genes: ECP03047777_RS04420
   MetaNetX MNXR83021

29. Peptidoglycan subunit synthesis
   Peptidoglycan polymer (n-1 subunits) + proton + Undecaprenyl-diphospho-N-acetylmuramoyl-(N-acetylglucosamine)-L-ala-D-glu-meso-2,6-diaminopimeloyl-D-ala-D-ala -> Peptidoglycan polymer (n subunits) + Carbon dioxide + Undecaprenyl diphosphate  (cytosol)
   Genes: ECP03047777_RS06860 or ECP03047777_RS22885
   MetaNetX MNXR67415

30. undecaprenyl-diphosphatase, EC 3.6.1.27
   Water + Undecaprenyl diphosphate -> proton + hydrogenphosphate + Undecaprenyl phosphate  (cytosol)
   Genes: ECP03047777_RS08280
   MetaNetX MNXR55989

31. UDP-N-acetylglucosamine:undecaprenylphosphate N-acetylglucosamine -1-phosphate transferase, EC 2.7.8.33
   UDP-N-acetyl-alpha-D-glucosamine(2-) + Undecaprenyl phosphate -> UMP + Undecaprenyl diphospho N-acetyl-glucosamine  (cytosol)
   Genes: ECP03047777_RS04825
   MetaNetX MNXR81467

32. phospho-N-acetylmuramoyl-pentapeptide-transferase (gamma-glutamate), EC 2.7.8.13
   UDP-N-acetylmuramoyl-L-alanyl-gamma-D-glutamyl-L-lysyl-D-alanyl-D-alanine + Undecaprenyl phosphate -> Undecaprenyl-diphospho-N-acetylmuramoyl-L-alanyl-gamma-D-glutamyl-L-lysyl-D-alanyl-D-alanine + UMP  (cytosol)
   Genes: ECP03047777_RS23220
   MetaNetX MNXR55822

33. UDP-N-acetylglucosamine-N-acetylmuramyl-(pentapeptide)pyrophosphoryl-undecaprenol N-acetylglucosamine transferase, EC 2.4.1.227
   Undecaprenyl-diphospho-N-acetylmuramoyl-L-alanyl-gamma-D-glutamyl-L-lysyl-D-alanyl-D-alanine + UDP-N-acetyl-alpha-D-glucosamine(2-) -> proton + Undecaprenyl-diphospho-N-acetylmuramoyl-(N-acetylglucosamine)-L-alanyl-gamma-D-glutamyl-L-lysyl-D-alanyl-D-alanine + UDP  (cytosol)
   Genes: ECP03047777_RS23205
   MetaNetX MNXR55984

34. glutamine synthetase (uaaGgla), EC 6.3.1.2
   ATP + Ammonium + Undecaprenyl-diphospho-N-acetylmuramoyl-(N-acetylglucosamine)-L-alanyl-gamma-D-glutamyl-L-lysyl-D-alanyl-D-alanine -> ADP + proton + hydrogenphosphate + Undecaprenyl-diphospho-N-acetylmuramoyl-(N-acetylglucosamine)-L-alanyl-D-isoglutaminyl-L-lysyl-D-alanyl-D-alanine  (cytosol)
   Genes: ECP03047777_RS04420
   MetaNetX MNXR83020

35. Undecaprenyl diphosphate synthase, EC 2.5.1.31
   Farnesyl diphosphate + 8 Isopentenyl diphosphate -> 8 Diphosphate + Undecaprenyl diphosphate  (cytosol)
   Genes: ECP03047777_RS22770
   MetaNetX MNXR55990

36. URFGTT, EC 2.1.1.-
   2-Octaprenyl-6-methoxy-1,4-benzoquinone + S-Adenosyl-L-methionine -> 2-Octaprenyl-3-methyl-6-methoxy-1,4-benzoquinone + S-Adenosyl-L-homocysteine + proton  (cytosol)
   Genes: 1116168.3.4094_13.peg
   MetaNetX MNXR56039

Subsystem: Cell wall biosynthesis